KBase model GCF_000220625.1: Phenylalanine, tyrosine and tryptophan biosynthesis
Organism: Capnocytophaga canimorsus Cc5
18 reactions and 13 genes.
The model file names no subsystems; reactions are grouped by the subsystem or pathway that their identifiers have in BiGG, VMH, KEGG or MetaCyc, so a group may be only a fragment of its pathway.

1. ATP:shikimate 3-phosphotransferase (rxn01739_c0), EC 2.7.1.71
   ATP + Shikimate <-> ADP + H+ + 3-phosphoshikimate  (cytosol)
   Genes: CCAN_RS02955

2. Phosphoenolpyruvate:3-phosphoshikimate 5-O-(1-carboxyvinyl)-transferase (rxn02476_c0), EC 2.5.1.19
   Phosphoenolpyruvate + 3-phosphoshikimate <-> Phosphate + 5-O--1-Carboxyvinyl-3-phosphoshikimate  (cytosol)
   Genes: CCAN_RS01290

3. 5-O-(1-Carboxyvinyl)-3-phosphoshikimate phosphate-lyase (chorismate-forming) (rxn01255_c0), EC 4.2.3.5
   5-O--1-Carboxyvinyl-3-phosphoshikimate -> Phosphate + Chorismate  (cytosol)
   Genes: CCAN_RS05360

4. Chorismate pyruvate-lyase (amino-accepting) (rxn00727_c0), EC 4.1.3.27
   L-Glutamine + Chorismate -> Pyruvate + L-Glutamate + H+ + Anthranilate  (cytosol)
   Genes: CCAN_RS04105 and CCAN_RS03305

5. N-(5-Phospho-D-ribosyl)anthranilate:pyrophosphate phosphoribosyl-transferase (rxn00791_c0), EC 2.4.2.18
   Anthranilate + PRPP -> PPi + H+ + N-5-phosphoribosyl-anthranilate  (cytosol)

6. N-(5-Phospho-beta-D-ribosyl)anthranilate ketol-isomerase (rxn02508_c0), EC 5.3.1.24
   N-5-phosphoribosyl-anthranilate -> 1-(2-carboxyphenylamino)-1-deoxyribulose 5-phosphate  (cytosol)

7. 1-(2-Carboxyphenylamino)-1-deoxy-D-ribulose-5-phosphate carboxy-lyase(cyclizing) (rxn02507_c0), EC 4.1.1.48
   H+ + 1-(2-carboxyphenylamino)-1-deoxyribulose 5-phosphate -> H2O + CO2 + Indoleglycerol phosphate  (cytosol)
   Genes: CCAN_RS04110

8. (1S,2R)-1-C-(indol-3-yl)glycerol 3-phosphate D-glyceraldehyde-3-phosphate-lyase (rxn01682_c0), EC 4.1.2.8, 4.2.1.20
   Indoleglycerol phosphate <-> Glyceraldehyde3-phosphate + indol  (cytosol)
   Genes: CCAN_RS06365

9. L-serine hydro-lyase (adding indole; L-tryptophan-forming) (rxn00474_c0), EC 4.2.1.122, 4.2.1.20
   L-Serine + indol -> H2O + L-Tryptophan  (cytosol)
   Genes: CCAN_RS06365

10. chorismate pyruvate-lyase (amino-accepting; anthranilate-forming) (rxn00726_c0), EC 4.1.3.27
   NH3 + Chorismate -> H2O + Pyruvate + H+ + Anthranilate  (cytosol)
   Genes: CCAN_RS04105 and CCAN_RS03305

11. Chorismate pyruvatemutase (rxn01256_c0), EC 5.4.99.5
   Chorismate -> Prephenate  (cytosol)

12. Prephenate:NAD+ oxidoreductase(decarboxylating) (rxn01268_c0), EC 1.3.1.12
   NAD + Prephenate -> NADH + CO2 + p-hydroxyphenylpyruvate  (cytosol)
   Genes: CCAN_RS02575

13. Prephenate:NADP+ oxidoreductase(decarboxylating) (rxn01269_c0), EC 1.3.1.13
   NADP + Prephenate -> NADPH + CO2 + p-hydroxyphenylpyruvate  (cytosol)
   Genes: CCAN_RS02575

14. prephenate hydro-lyase (decarboxylating; phenylpyruvate-forming) (rxn01000_c0), EC 4.2.1.51, 4.2.1.91
   H+ + Prephenate -> H2O + CO2 + Phenylpyruvate  (cytosol)
   Genes: CCAN_RS02570

15. Shikimate:NADP+ 3-oxidoreductase (rxn01740_c0), EC 1.1.1.25, 1.1.1.282
   NADP + Shikimate <-> NADPH + H+ + 3-Dehydroshikimate  (cytosol)
   Genes: CCAN_RS04125

16. Phosphoenolpyruvate:D-erythrose-4-phosphate C-(1-carboxyvinyl)transferase (phosphate hydrolysing, 2-carboxy-2-oxoethyl-forming) (rxn01332_c0), EC 2.5.1.54, 4.1.2.15
   H2O + Phosphoenolpyruvate + D-Erythrose4-phosphate -> Phosphate + DAHP  (cytosol)
   Genes: CCAN_RS02580

17. 2-Dehydro-3-deoxy-D-arabino-heptonate 7-phosphate phosphate-lyase (cyclyzing) (rxn02212_c0), EC 4.2.3.4
   DAHP -> Phosphate + 5-Dehydroquinate  (cytosol)
   Genes: CCAN_RS04145

18. 3-Dehydroquinate hydro-lyase (rxn02213_c0), EC 4.2.1.10
   5-Dehydroquinate -> H2O + 3-Dehydroshikimate  (cytosol)
   Genes: CCAN_RS06395

Genes: CCAN_RS06365, CCAN_RS02955, CCAN_RS02575, CCAN_RS04145, CCAN_RS04105, CCAN_RS03305, CCAN_RS04125, CCAN_RS02570, CCAN_RS05360, CCAN_RS01290, CCAN_RS06395, CCAN_RS02580, CCAN_RS04110